Lysine metabolism in Streptococcus sp SK140
Subsystem of AGORA2 Streptococcus sp SK140, a genome-scale metabolic model of Streptococcus sp SK140, version 2.01. It holds 5 reactions and 4 genes.

- 2-Oxoglutarate + N6-Acetyl-LL-2,6-diaminoheptanedioate <=> N Acetyl L 2 amino 6 oxopimelate + L-glutamate in the cytosol. Acetyl-L,L-diaminopimelate aminotransferase (EC 2.6.1.-), encoded by HMPREF1116_RS04485. MetaNetX MNXR36038.
- H2O + N6-Acetyl-LL-2,6-diaminoheptanedioate => LL-2,6-Diaminoheptanedioate + Acetate in the cytosol. N-acetyl-L,L-diaminopimelate deacetylase irreversible, encoded by HMPREF1116_RS02680.
- meso-2,6-Diaminoheptanedioate + H+ => CO2 + L-lysine in the cytosol. diaminopimelate decarboxylase (EC 4.1.1.20), encoded by HMPREF1116_RS04700. MetaNetX MNXR1430.
- H+ + L-lysine => 1,5-Diaminopentane + CO2 in the cytosol. lysine decarboxylase (EC 4.1.1.18), encoded by HMPREF1116_RS06110. MetaNetX MNXR3346.
- L-2-Amino-6-oxopimelate => H2O + H+ + 2,3,4,5-Tetrahydrodipicolinate in the cytosol. L-2-Amino-6-oxopimelate conversion to 2,3,4,5-Tetrahydrodipicolinate (spontaneous), no gene assigned. MetaNetX MNXR15641.

Genes: HMPREF1116_RS04485, HMPREF1116_RS02680, HMPREF1116_RS04700, HMPREF1116_RS06110